# Porphyrin metabolism - Lactobacillus delbrueckii subsp. bulgaricus 2038
KEGG pathway ldl00860
Organism: Lactobacillus delbrueckii subsp. bulgaricus 2038 (Prokaryotes > Bacteria > Bacilli > Lactobacillus)
The steps and any description are KEGG's general ones. This genome's genes are matched to them by orthology.
Class: Metabolism > Metabolism of cofactors and vitamins

Reactions
* Cob(II)yrinate a,c diamide => Adenosyl cobyrinate a,c diamide. 2 ATP + 2 Cob(II)yrinate a,c diamide + [Reduced NADPH---hemoprotein reductase] <=> 2 Triphosphate + 2 Adenosyl cobyrinate a,c diamide + [Oxidized NADPH---hemoprotein reductase] (R12184, EC 2.5.1.17). Catalysed by cob(I)alamin adenosyltransferase: LBU_0064.
* Cob(I)yrinate a,c diamide => Adenosyl cobyrinate a,c diamide. Cob(I)yrinate a,c diamide + ATP <=> Adenosyl cobyrinate a,c diamide + Triphosphate (R05220, EC 2.5.1.17). Catalysed by cob(I)alamin adenosyltransferase: LBU_0064.
* Cob(I)alamin => Cobamide coenzyme. ATP + Cob(I)alamin <=> Triphosphate + Cobamide coenzyme (R01492, EC 2.5.1.17). Catalysed by cob(I)alamin adenosyltransferase: LBU_0064.
* Cobinamide => Adenosyl cobinamide. ATP + Cobinamide <=> Triphosphate + Adenosyl cobinamide (R07268, EC 2.5.1.17). Catalysed by cob(I)alamin adenosyltransferase: LBU_0064.
